One subsystem of AGORA 1.03 Staphylococcus arlettae CVD059, a genome-scale metabolic model of Staphylococcus arlettae CVD059: 7 reactions and 5 genes.

1. 4-Hydroxy-L-threonine synthase, EC 4.2.3, 4.2.3.1
   H2O + O-Phospho-4-hydroxy-L-threonine => 4-Hydroxy-L-threonine + phosphate  (cytosol)
   Genes: g.25560.CDS.2042

2. Erythrose 4-phosphate dehydrogenase, EC 1.2.1.72
   D-Erythrose 4-phosphate + H2O + NAD+ <=> 4-Phospho-D-erythronate + 2 H+ + NADH  (cytosol)
   Genes: 1212545.3.peg.1788

3. Erythronate 4-phosphate (4per) dehydrogenase, EC 1.1.1.290
   4-Phospho-D-erythronate + NAD+ <=> H+ + NADH + 2-Oxo-3-hydroxy-4-phosphobutanoate  (cytosol)
   Genes: 1212545.3.peg.1466

4. Pyridoxine biosynthesis glutamine amidotransferase
   Glyceraldehyde 3-phosphate + L-glutamine + D-ribulose 5-phosphate(2-) => L-glutamate(1-) + 3 H2O + H+ + phosphate + Pyridoxal 5-phosphate  (cytosol)
   Genes: 1212545.3.peg.632

5. Pyridoxamine Kinase, EC 2.7.1.35
   ATP + Pyridoxamine => ADP + H+ + Pyridoxamine 5-phosphate  (cytosol)
   Genes: g.25560.CDS.2109

6. Pyridoxal Kinase, EC 2.7.1.35
   ATP + Pyridoxal => ADP + H+ + Pyridoxal 5-phosphate  (cytosol)
   Genes: g.25560.CDS.2109

7. Pyridoxine Kinase, EC 2.7.1.35
   ATP + Pyridoxine => ADP + H+ + Pyridoxine 5-phosphate  (cytosol)
   Genes: g.25560.CDS.2109

Subsystem: Vitamin B6 metabolism